Limonene and pinene degradation in Bowdeniella nasicola
Subsystem of 208480.4 (emmamglass/ProbioticsAndWomensHealth), a genome-scale metabolic model of Bowdeniella nasicola. It holds 5 reactions and 3 genes.
The model file names no subsystems; reactions are grouped by the subsystem or pathway that their identifiers have in BiGG, VMH, KEGG or MetaCyc, so a group may be only a fragment of its pathway.
Identifiers like psee:FRP1_26290 are KEGG genes, often of other species, which seem to stand in for this genome's matching genes.

1. limonene,NADPH:oxygen oxidoreductase, EC 1.14.13.107
   (+)-Limonene + NADPH + O2 + H+ -> Limonene oxide + H2O + NADP  (cytosol)
   Genes: psee:FRP1_26290 or phb:HYN04_12230

2. (S)-limonene,NADH:oxygen oxidoreductase, EC 1.14.13.107
   Limonene + NADH + O2 + H+ -> (4S)-Limonene-1,2-epoxide + H2O + NAD  (cytosol)
   Genes: psee:FRP1_26290 or phb:HYN04_12230

3. Limonene 1,2-Monooxygenase, EC 1.14.13.107
   NADH + O2 + H+ + (+)-Limonene -> H2O + NAD + Limonene oxide  (cytosol)
   Genes: psee:FRP1_26290 or phb:HYN04_12230

4. (S)-limonene,NADPH:oxygen oxidoreductase, EC 1.14.13.107
   NADPH + O2 + H+ + Limonene -> H2O + NADP + (4S)-Limonene-1,2-epoxide  (cytosol)
   Genes: psee:FRP1_26290 or phb:HYN04_12230

5. 4-isopropenyl-7-methyloxepan-2-one lactonohydrolase, EC 3.1.1.83
   (4S,7R)-4-Isopropenyl-7-methyl-2-oxo-oxepanone + H2O -> (3S)-6-Hydroxy-3-isopropenyl-heptanoate + H+  (cytosol)
   Genes: mhey:H2LOC_009330

Genes: psee:FRP1_26290, phb:HYN04_12230, mhey:H2LOC_009330